Atrazine degradation in Nitrobacter hamburgensis (strain X14 / DSM 10229)
Subsystem of Path2Models BMID000000141652, a genome-scale metabolic model of Nitrobacter hamburgensis (strain X14 / DSM 10229). It holds 1 reaction and 1 gene.
The model assigns no subsystems; reactions are grouped by the KEGG pathway of their KEGG reaction, so a group may be only a fragment of its pathway. Arrows are two-way because the pipeline did not curate directions.

1. urea-1-carboxylate amidohydrolase (MNXR681_i), EC 3.5.1.54
   3 H(+) + urea-1-carboxylate + H2O <-> 2 CO(2) + 2 NH4(+)  (intracellular)
   Genes: MetaCyc_GHP7_2071_MONOMER